One subsystem of Model Exported from COBRA Toolbox (emilpaulitz/PCM), a genome-scale metabolic model of an organism or community that the file does not name: 10 reactions and 25 genes.

1. 2-(Nomega-L-arginino)succinate arginine-lyase (fumarate-forming), EC 4.3.2.1
   N-(L-Arginino)succinate ⇌ L-Arginine + 2 H+, proton + Fumarate  (chloroplast)
   Genes: H0E87_004544

2. N2-Acetyl-L-ornithine:L-glutamate N-acetyltransferase, EC 2.3.1.35
   Glutamate + H+, proton + N-Acetylornithine → L-Ornithine + N-Acetyl-L-glutamate  (chloroplast)
   Genes: lcl_JACEGQ020000012.1_prot_KAH8492685.1_352

3. Carbamoyl-phosphate:L-ornithine carbamoyltransferase, EC 2.1.3.3
   L-Ornithine + Carbamoyl phosphate ⇌ Orthophosphate + L-Citrulline  (chloroplast)
   Genes: H0E87_011291

4. L-Citrulline:L-aspartate ligase (AMP-forming), EC 6.3.4.5
   Adenosine 5-triphosphate + Aspartate + L-Citrulline → Diphosphate, Pyrophosphate + Adenosine 5-monophosphate + N-(L-Arginino)succinate  (chloroplast)
   Genes: H0E87_019959

5. ATP:N-acetyl-L-glutamate 5-phosphotransferase, EC 2.7.2.8
   Adenosine 5-triphosphate + H+, proton + N-Acetyl-L-glutamate ⇌ Adenosine 5-diphosphate + N-Acetyl-L-glutamate 5-phosphate  (chloroplast)
   Genes: H0E87_011554 or H0E87_023795 or H0E87_028999 or lcl_JACEGQ020000006.1_prot_KAH8503948.1_13 or lcl_JACEGQ020000018.1_prot_KAH8481347.1_1661

6. N-acetyl-L-glutamate-5-semialdehyde:NADP+ 5-oxidoreductase (phosphrylating), EC 1.2.1.38
   NADP+ + Orthophosphate + H+, proton + N-Acetyl-L-glutamate 5-semialdehyde ⇌ NADPH + N-Acetyl-L-glutamate 5-phosphate  (chloroplast)

7. acetyl-CoA:L-glutamate N-acetyltransferase, EC 2.3.1.1
   [FA0705] CoA 2:0 [Acetyl coenzyme A] + Glutamate + H+, proton ⇌ CoA + N-Acetyl-L-glutamate  (chloroplast)
   Genes: H0E87_023795 or lcl_JACEGQ020000012.1_prot_KAH8492685.1_352

8. N2-Acetyl-L-ornithine:2-oxoglutarate aminotransferase, EC 2.6.1.11
   alpha-Ketoglutarate, 2-Oxoglutarate + H+, proton + N-Acetylornithine ⇌ Glutamate + N-Acetyl-L-glutamate 5-semialdehyde  (chloroplast)
   Genes: H0E87_010246

9. Gln synthetase, EC 6.3.1.2
   Adenosine 5-triphosphate + Ammonia + Glutamate → Adenosine 5-diphosphate + Orthophosphate + Glutamine + H+, proton  (chloroplast)
   Genes: H0E87_015195 or H0E87_018368 or lcl_JACEGQ020000004.1_prot_KAH8511404.1_1579 or lcl_JACEGQ020000005.1_prot_KAH8507980.1_927 or lcl_JACEGQ020000005.1_prot_KAH8507981.1_928 or lcl_JACEGQ020000007.1_prot_KAH8503068.1_888 or lcl_JACEGQ020000008.1_prot_KAH8499861.1_281 or lcl_JACEGQ020000012.1_prot_KAH8491931.1_1115 or lcl_JACEGQ020000012.1_prot_KAH8491932.1_1116 or lcl_JACEGQ020000015.1_prot_KAH8487443.1_1253 or lcl_JACEGQ020000017.1_prot_KAH8483178.1_256 or lcl_JACEGQ020000017.1_prot_KAH8483179.1_257

10. CBP synthase, EC 6.3.5.5
   H2O, water + 2 Adenosine 5-triphosphate + Glutamine + Bicarbonate → 2 Adenosine 5-diphosphate + Orthophosphate + Glutamate + 2 H+, proton + Carbamoyl phosphate  (chloroplast)
   Genes: (lcl_JACEGQ020000010.1_prot_KAH8495099.1_191 or lcl_JACEGQ020000010.1_prot_KAH8495100.1_192) and lcl_JACEGQ020000001.1_prot_KAH8521342.1_3310

Genes: H0E87_004544, H0E87_011291, H0E87_019959, lcl_JACEGQ020000012.1_prot_KAH8492685.1_352, H0E87_010246, H0E87_011554, H0E87_023795, H0E87_028999, lcl_JACEGQ020000006.1_prot_KAH8503948.1_13, lcl_JACEGQ020000018.1_prot_KAH8481347.1_1661, lcl_JACEGQ020000010.1_prot_KAH8495099.1_191, lcl_JACEGQ020000010.1_prot_KAH8495100.1_192, lcl_JACEGQ020000001.1_prot_KAH8521342.1_3310, H0E87_015195, H0E87_018368, lcl_JACEGQ020000004.1_prot_KAH8511404.1_1579, lcl_JACEGQ020000005.1_prot_KAH8507980.1_927, lcl_JACEGQ020000005.1_prot_KAH8507981.1_928, lcl_JACEGQ020000007.1_prot_KAH8503068.1_888, lcl_JACEGQ020000008.1_prot_KAH8499861.1_281, lcl_JACEGQ020000012.1_prot_KAH8491931.1_1115, lcl_JACEGQ020000012.1_prot_KAH8491932.1_1116, lcl_JACEGQ020000015.1_prot_KAH8487443.1_1253, lcl_JACEGQ020000017.1_prot_KAH8483178.1_256, lcl_JACEGQ020000017.1_prot_KAH8483179.1_257

Subsystem: MetaCyc:L-arginine biosynthesis II (acetyl cycle)